One subsystem of Achromobacter xylosoxidans GCA_001299155.1 (cristalzucsd/Achromobacter_xylosoxidans), a genome-scale metabolic model of Achromobacter xylosoxidans: 5 reactions and 5 genes.
The model file names no subsystems; reactions are grouped by the subsystem or pathway that their identifiers have in BiGG, VMH, KEGG or MetaCyc, so a group may be only a fragment of its pathway.

1. Glycerate kinase, EC 2.7.1.31
   ATP + (R)-Glycerate -> H+ + 3-Phospho-D-glycerate + ADP  (cytoplasm)
   Genes: G_CUJ59709__46__1 [CUJ59709.1]

2. Dehydroglycine Hydratase
   H+ + Dehydroglycine + H2O -> Glyoxylate + Ammonium  (cytoplasm)
   Genes: G_CUJ55828__46__1 [CUJ55828.1]

3. Glyoxalate carboligase, EC 4.1.1.47
   H+ + 2 Glyoxylate -> 2-Hydroxy-3-oxopropanoate + CO2  (cytoplasm)
   Genes: G_CUI27200__46__1 [CUI27200.1]

4. Glycolate dehydrogenase (NAD), EC 1.1.1.79, 1.1.1.26, 1.1.1.29
   H+ + Glyoxylate + Nicotinamide adenine dinucleotide - reduced -> Glycolate + Nicotinamide adenine dinucleotide  (cytoplasm)
   Genes: G_CUJ38808__46__1 [CUJ38808.1] or G_CUJ55994__46__1 [CUJ55994.1]

5. Glycolate dehydrogenase (NADP), EC 1.1.1.79
   H+ + Glyoxylate + Nicotinamide adenine dinucleotide phosphate - reduced -> Glycolate + Nicotinamide adenine dinucleotide phosphate  (cytoplasm)
   Genes: G_CUJ38808__46__1 [CUJ38808.1] or G_CUJ55994__46__1 [CUJ55994.1]

Genes: G_CUI27200__46__1, G_CUJ38808__46__1, G_CUJ55994__46__1, G_CUJ59709__46__1, G_CUJ55828__46__1

Subsystem: Glyoxylate Metabolism